LR_RA (itsamit/BovineGut): Naphthalene degradation
Organism: an organism or community that the file does not name
14 reactions and 8 genes.
The model file names no subsystems; reactions are grouped by the subsystem or pathway that their identifiers have in BiGG, VMH, KEGG or MetaCyc, so a group may be only a fragment of its pathway.

reaction | equation | compartment | EC | gene rule | PMID
rxn04723_c0ra: rxn04723 | 3-Methylsalicylaldehyde + H2O + NAD ⇌ 3-Methylsalicylate + NADH + 2 H+ | c0ra | 1.2.1.- | fig|6666666.1104744.peg.2404 | -
rxn04736_c0ra: 2 naphthylmethanol NAD plus oxidoreductase | (2-Naphthyl)methanol + NAD ⇌ NADH + H+ + 2-Naphthaldehyde | c0ra | 1.1.1.1 | fig|6666666.1104744.peg.3371 or fig|6666666.1104744.peg.3437 or fig|6666666.1104744.peg.3680 | -
rxn04737_c0ra: rxn04737 | 2-Naphthaldehyde + H2O + NAD ⇌ 2-Naphthoic acid + NADH + 2 H+ | c0ra | 1.2.1.- | fig|6666666.1104744.peg.2404 | -
rxn02107_c0ra: salicylaldehyde:NAD+ oxidoreductase | Salicylaldehyde + H2O + NAD ⇌ SALC + NADH + 2 H+ | c0ra | 1.2.1.-, 1.2.1.65 | fig|6666666.1104744.peg.2404 | -
rxn04726_c0ra: 1 hydroxymethylnaphthalene NAD plus oxidoreductase | 1-Naphthalenemethanol + NAD ⇌ NADH + H+ + 1-Naphthaldehyde | c0ra | 1.1.1.1 | fig|6666666.1104744.peg.3680 or fig|6666666.1104744.peg.3371 or fig|6666666.1104744.peg.3437 | -
rxn04727_c0ra: rxn04727 | 1-Naphthaldehyde + H2O + NAD ⇌ 1-Naphthoic acid + NADH + 2 H+ | c0ra | 1.2.1.- | fig|6666666.1104744.peg.2404 | -
rxn04744_c0ra: rxn04744 | 4-Hydroxymethylsalicylaldehyde + H2O + NAD ⇌ 4-Hydroxymethylsalicylate + NADH + 2 H+ | c0ra | 1.2.1.- | fig|6666666.1104744.peg.2404 | -
rxn04723_c0lr: rxn04723 | 3-Methylsalicylaldehyde + H2O + NAD ⇌ 3-Methylsalicylate + NADH + 2 H+ | c0lr | 1.2.1.- | fig|6666666.1104740.peg.1033 | -
rxn04736_c0lr: 2 naphthylmethanol NAD plus oxidoreductase | (2-Naphthyl)methanol + NAD ⇌ NADH + H+ + 2-Naphthaldehyde | c0lr | 1.1.1.1 | fig|6666666.1104740.peg.1532 or fig|6666666.1104740.peg.721 or fig|6666666.1104740.peg.1872 | -
rxn04737_c0lr: rxn04737 | 2-Naphthaldehyde + H2O + NAD ⇌ 2-Naphthoic acid + NADH + 2 H+ | c0lr | 1.2.1.- | fig|6666666.1104740.peg.1033 | -
rxn02107_c0lr: salicylaldehyde:NAD+ oxidoreductase | Salicylaldehyde + H2O + NAD ⇌ SALC + NADH + 2 H+ | c0lr | 1.2.1.-, 1.2.1.65 | fig|6666666.1104740.peg.1033 | -
rxn04726_c0lr: 1 hydroxymethylnaphthalene NAD plus oxidoreductase | 1-Naphthalenemethanol + NAD ⇌ NADH + H+ + 1-Naphthaldehyde | c0lr | 1.1.1.1 | fig|6666666.1104740.peg.721 or fig|6666666.1104740.peg.1872 or fig|6666666.1104740.peg.1532 | -
rxn04727_c0lr: rxn04727 | 1-Naphthaldehyde + H2O + NAD ⇌ 1-Naphthoic acid + NADH + 2 H+ | c0lr | 1.2.1.- | fig|6666666.1104740.peg.1033 | -
rxn04744_c0lr: rxn04744 | 4-Hydroxymethylsalicylaldehyde + H2O + NAD ⇌ 4-Hydroxymethylsalicylate + NADH + 2 H+ | c0lr | 1.2.1.- | fig|6666666.1104740.peg.1033 | -